# Cardiolipin Biosynthesis CL(16:1(9Z)/16:1(9Z)/18:1(9Z)/18:1(11Z)) (SMP0027546, PW028423)

Organism: Homo sapiens
Category: Metabolite Pathway / Metabolic

## Description
Cardiolipin (CL) is an important component of the inner mitochondrial membrane where it constitutes about 20% of the total lipid composition. It is essential for the optimal function of numerous enzymes that are involved in mitochondrial energy metabolism. (Wikipedia) Cardiolipin biosynthesis occurs mainly in the mitochondria, but there also exists an alternative synthesis route for CDP-diacylglycerol that takes place in the endoplasmic reticulum. This second route may supplement this pathway. All membrane-localized enzymes are coloured dark green in the image. First, dihydroxyacetone phosphate (or glycerone phosphate) from glycolysis is used by the cytosolic enzyme glycerol-3-phosphate dehydrogenase [NAD(+)] to synthesize sn-glycerol 3-phosphate. Second, the mitochondrial outer membrane enzyme glycerol-3-phosphate acyltransferase esterifies an acyl-group to the sn-1 position of sn-glycerol 3-phosphate to form 1-acyl-sn-glycerol 3-phosphate (lysophosphatidic acid or LPA). Third, the enzyme 1-acyl-sn-glycerol-3-phosphate acyltransferase converts LPA into phosphatidic acid (PA or 1,2-diacyl-sn-glycerol 3-phosphate) by esterifying an acyl-group to the sn-2 position of the glycerol backbone. PA is then transferred to the inner mitochondrial membrane to continue cardiolipin synthesis. Fourth, magnesium-dependent phosphatidate cytidylyltransferase catalyzes the conversion of PA into CDP-diacylglycerol. Fifth, CDP-diacylglycerol--glycerol-3-phosphate 3-phosphatidyltransferase synthesizes phosphatidylglycerophosphate (PGP). Sixth, phosphatidylglycerophosphatase and protein-tyrosine phosphatase dephosphorylates PGP to form phosphatidylglycerol (PG). Last, cardiolipin synthase catalyzes the synthesis of cardiolipin by transferring a phosphatidyl group from a second CDP-diacylglycerol to PG. It requires a divalent metal cation cofactor.

## Reactions and transport
1. NADH + Dihydroxyacetone phosphate + Hydrogen Ion => NAD + Glycerol 3-phosphate; catalysed by Glycerol-3-phosphate dehydrogenase [NAD(+)], cytoplasmic (GPD1)
2. Palmitoleyl-CoA + Glycerol 3-phosphate => Coenzyme A + LPA(16:1(9Z)/0:0); catalysed by Glycerol-3-phosphate acyltransferase 1, mitochondrial (GPAM)
3. LPA(16:1(9Z)/0:0) + Palmitoleyl-CoA => Coenzyme A + PA(16:1(9Z)/16:1(9Z)); catalysed by 1-acyl-sn-glycerol-3-phosphate acyltransferase epsilon (AGPAT5)
4. Cytidine triphosphate + PA(16:1(9Z)/16:1(9Z)) => CDP-DG(16:1(9Z)/16:1(9Z)) + Pyrophosphate; catalysed by Phosphatidate cytidylyltransferase 2 (CDS2); EC 2.7.7.41
5. CDP-DG(16:1(9Z)/16:1(9Z)) + Glycerol 3-phosphate => Cytidine monophosphate + PGP(16:1(9Z)/16:1(9Z)); catalysed by CDP-diacylglycerol--glycerol-3-phosphate 3-phosphatidyltransferase, mitochondrial (PGS1); EC 2.7.8.5
6. PGP(16:1(9Z)/16:1(9Z)) + Water => PG(16:1(9Z)/16:1(9Z)) + Phosphate; catalysed by Phosphatidylglycerophosphatase and protein-tyrosine phosphatase 1 (PTPMT1)
7. CDP-DG(18:1(9Z)/18:1(11Z)) + PG(16:1(9Z)/16:1(9Z)) => Cytidine monophosphate + CL(16:1(9Z)/16:1(9Z)/18:1(9Z)/18:1(11Z)); catalysed by Cardiolipin synthase (CRLS1)

## Linked pathways
Glycolysis via Dihydroxyacetone phosphate

## Proteins
Phosphatidate cytidylyltransferase 2 (CDS2, O95674); Cardiolipin synthase (CRLS1, Q9UJA2); CDP-diacylglycerol--glycerol-3-phosphate 3-phosphatidyltransferase, mitochondrial (PGS1, Q32NB8); Glycerol-3-phosphate acyltransferase 1, mitochondrial (GPAM, Q9HCL2); Glycerol-3-phosphate dehydrogenase [NAD(+)], cytoplasmic (GPD1, P21695); Phosphatidylglycerophosphatase and protein-tyrosine phosphatase 1 (PTPMT1, Q8WUK0); 1-acyl-sn-glycerol-3-phosphate acyltransferase epsilon (AGPAT5, Q9NUQ2)

## Metabolites
CDP-DG(16:1(9Z)/16:1(9Z)); CDP-DG(18:1(9Z)/18:1(11Z)); CL(16:1(9Z)/16:1(9Z)/18:1(9Z)/18:1(11Z)); Coenzyme A; Cytidine monophosphate; Cytidine triphosphate; Dihydroxyacetone phosphate; Glycerol 3-phosphate; Hydrogen Ion; LPA(16:1(9Z)/0:0); NAD; NADH; PA(16:1(9Z)/16:1(9Z)); PG(16:1(9Z)/16:1(9Z)); PGP(16:1(9Z)/16:1(9Z)); Palmitoleyl-CoA; Phosphate; Pyrophosphate; Water

## References
PMID 16678169, PMID 21173190, PMID 22409430, PMID 18238778, PMID 16460752, PMID 24549054, PMID 7772607, PMID 14702039, PMID 17974005